# 2-Oxocarboxylic acid metabolism - Lucilia cuprina (Australian sheep blowfly)
KEGG pathway lcq01210
Organism: Lucilia cuprina (Australian sheep blowfly) (Eukaryotes > Animals > Insects > Diptera)
Projected from a reference pathway through KEGG orthologs, so not all of it need apply to this organism.
Only part of this genome's gene assignments is listed here.
Class: Pathway map

Citrate cycle, first carbon oxidation, oxaloacetate => 2-oxoglutarate (module M00010, complete in this genome)
Step 1: Oxaloacetate + Acetyl-CoA => Citrate. Citrate + CoA <=> Acetyl-CoA + H2O + Oxaloacetate (R00351, EC 2.3.3.1). Catalysed by citrate synthase: 111677609, 111677616, kdn (124419095).
Step 2: Citrate => Isocitrate. Citrate <=> cis-Aconitate + H2O (R01325, EC 4.2.1.3). Catalysed by aconitate hydratase: mAcon1 (111678359), 111690891. Then: Isocitrate <=> cis-Aconitate + H2O (R01900, EC 4.2.1.3). Catalysed by aconitate hydratase: mAcon1, 111690891. Alternatively: Citrate <=> Isocitrate (R01324, EC 4.2.1.3). Catalysed by aconitate hydratase: mAcon1, 111690891.
Step 3: Isocitrate => 2-Oxoglutarate. Isocitrate + NADP+ <=> Oxalosuccinate + NADPH + H+ (R01899, EC 1.1.1.42). Catalysed by isocitrate dehydrogenase: Idh (111677089). Then: Oxalosuccinate <=> 2-Oxoglutarate + CO2 (R00268, EC 1.1.1.42). Catalysed by isocitrate dehydrogenase: Idh. Alternatively: Isocitrate + NADP+ <=> 2-Oxoglutarate + CO2 + NADPH + H+ (R00267, EC 1.1.1.42). Catalysed by isocitrate dehydrogenase: Idh. Alternatively: Isocitrate + NAD+ <=> 2-Oxoglutarate + CO2 + NADH + H+ (R00709, EC 1.1.1.41). Catalysed by isocitrate dehydrogenase (NAD+): Idh3a (111679493), Idh3g (111682298), 111686862.

Further reactions
3-Methyl-2-oxobutanoic acid <=> L-Valine. L-Valine + 2-Oxoglutarate <=> 3-Methyl-2-oxobutanoic acid + L-Glutamate (R01214, EC 2.6.1.42). Catalysed by branched-chain amino acid aminotransferase: Bcat (111685262).
(S)-3-Methyl-2-oxopentanoic acid <=> L-Isoleucine. L-Isoleucine + 2-Oxoglutarate <=> (S)-3-Methyl-2-oxopentanoic acid + L-Glutamate (R02199, EC 2.6.1.42). Catalysed by branched-chain amino acid aminotransferase: Bcat.
N-Acetylornithine => L-Ornithine. N-Acetylornithine + H2O <=> Acetate + L-Ornithine (R00669, EC 3.5.1.14). Catalysed by aminoacylase: 111680294, 111680298, 111680303, 111680317.
2-Oxoglutarate <=> L-Glutamate. L-Alanine + 2-Oxoglutarate <=> Pyruvate + L-Glutamate (R00258, EC 2.6.1.2). Catalysed by alanine transaminase: 111678602.
Links 2-Oxoglutarate + L-Phenylalanine and L-Glutamate + Phenylpyruvate. L-Phenylalanine + 2-Oxoglutarate <=> Phenylpyruvate + L-Glutamate (R00694, EC 2.6.1.1). Catalysed by aspartate aminotransferase, cytoplasmic: Got1 (111690862); aspartate aminotransferase, mitochondrial: Got2 (124418496).
Links 2-Oxoglutarate + L-Tyrosine and L-Glutamate + 3-(4-Hydroxyphenyl)pyruvate. L-Tyrosine + 2-Oxoglutarate <=> 3-(4-Hydroxyphenyl)pyruvate + L-Glutamate (R00734, EC 2.6.1.1). Catalysed by aspartate aminotransferase, cytoplasmic: Got1; aspartate aminotransferase, mitochondrial: Got2.
2-Oxoglutarate => Succinyl-CoA. 2-Oxoglutarate + CoA + NAD+ <=> Succinyl-CoA + CO2 + NADH + H+ (R08549, EC 1.2.1.105). Catalysed by 2-oxoglutarate dehydrogenase E1 component: 111680032, Nc73EF (111689680); dihydrolipoyl dehydrogenase: 111681234; 2-oxoglutarate dehydrogenase E2 component (dihydrolipoamide succinyltransferase): 111683234.
2-Oxoadipate => Glutaryl-CoA. 2-Oxoadipate + CoA + NAD+ <=> Glutaryl-CoA + CO2 + NADH + H+ (R01933, EC 1.2.1.-). Catalysed by dihydrolipoyl dehydrogenase: 111681234; 2-oxoglutarate dehydrogenase E2 component (dihydrolipoamide succinyltransferase): 111683234; 2-oxoadipate dehydrogenase E1 component: 111681550.
Pyruvate => Acetyl-CoA. Pyruvate + CoA + NAD+ <=> Acetyl-CoA + CO2 + NADH + H+ (R00209, EC 1.2.1.104). Catalysed by pyruvate dehydrogenase E1 component subunit alpha: 111682537, 111682556; pyruvate dehydrogenase E1 component subunit beta: Pdhb (111679671); dihydrolipoyl dehydrogenase: 111681234; pyruvate dehydrogenase E2 component (dihydrolipoyllysine-residue acetyltransferase): muc (111679161).
3-Methyl-2-oxobutanoic acid => 2-Methylpropanoyl-CoA. 3-Methyl-2-oxobutanoic acid + CoA + NAD+ <=> 2-Methylpropanoyl-CoA + CO2 + NADH + H+ (R01210, EC 1.2.1.25). Catalysed by 2-oxoisovalerate dehydrogenase E1 component subunit alpha: BckdhA (111690289); 2-oxoisovalerate dehydrogenase E1 component subunit beta: BckdhB (111680010); dihydrolipoyl dehydrogenase: 111681234; 2-oxoisovalerate dehydrogenase E2 component (dihydrolipoyl transacylase): Dbct (111677817).
2-Oxobutanoate <=> (S)-2-Aminobutanoate. (S)-2-Aminobutanoate + 2-Oxoglutarate <=> 2-Oxobutanoate + L-Glutamate (R10991, EC 2.6.1.42). Catalysed by branched-chain amino acid aminotransferase: Bcat.
2-Oxobutanoate <=> (S)-2-Aminobutanoate. L-Alanine + 2-Oxobutanoate <=> Pyruvate + (S)-2-Aminobutanoate (R10992, EC 2.6.1.44). Catalysed by alanine-glyoxylate transaminase / (R)-3-amino-2-methylpropionate-pyruvate transaminase: 111682457.
(S)-3-Methyl-2-oxopentanoic acid => (S)-2-Methylbutanoyl-CoA. (S)-3-Methyl-2-oxopentanoic acid + CoA + NAD+ <=> (S)-2-Methylbutanoyl-CoA + CO2 + NADH + H+ (R03171, EC 1.2.1.25). Catalysed by 2-oxoisovalerate dehydrogenase E1 component subunit alpha: BckdhA; 2-oxoisovalerate dehydrogenase E1 component subunit beta: BckdhB; dihydrolipoyl dehydrogenase: 111681234; 2-oxoisovalerate dehydrogenase E2 component (dihydrolipoyl transacylase): Dbct.
Oxaloacetate <=> L-Aspartate. L-Aspartate + 2-Oxoglutarate <=> Oxaloacetate + L-Glutamate (R00355, EC 2.6.1.1). Catalysed by aspartate aminotransferase, cytoplasmic: Got1; aspartate aminotransferase, mitochondrial: Got2.
4-Methyl-2-oxopentanoate <=> L-Leucine. L-Leucine + 2-Oxoglutarate <=> 4-Methyl-2-oxopentanoate + L-Glutamate (R01090, EC 2.6.1.42). Catalysed by branched-chain amino acid aminotransferase: Bcat.
4-Methyl-2-oxopentanoate => 3-Methylbutanoyl-CoA. 4-Methyl-2-oxopentanoate + CoA + NAD+ <=> 3-Methylbutanoyl-CoA + CO2 + NADH + H+ (R01651, EC 1.2.1.25). Catalysed by 2-oxoisovalerate dehydrogenase E1 component subunit alpha: BckdhA; 2-oxoisovalerate dehydrogenase E1 component subunit beta: BckdhB; dihydrolipoyl dehydrogenase: 111681234; 2-oxoisovalerate dehydrogenase E2 component (dihydrolipoyl transacylase): Dbct.
L-Alanine <=> Pyruvate. L-Alanine + Glyoxylate <=> Pyruvate + Glycine (R00369, EC 2.6.1.44). Catalysed by alanine-glyoxylate transaminase / (R)-3-amino-2-methylpropionate-pyruvate transaminase: 111682457; alanine-glyoxylate transaminase / serine-glyoxylate transaminase / serine-pyruvate transaminase: Agxt (111687771).
Links 2-Oxo-5-methylthiopentanoic acid and Homomethionine. 2-Oxo-5-methylthiopentanoic acid + L-Amino acid <=> Homomethionine + 2-Oxo acid (R08622, EC 2.6.1.-). Catalysed by branched-chain amino acid aminotransferase: Bcat.
Links 2-Oxo-6-methylthiohexanoic acid and Dihomomethionine. 2-Oxo-6-methylthiohexanoic acid + L-Amino acid <=> Dihomomethionine + 2-Oxo acid (R08626, EC 2.6.1.-). Catalysed by branched-chain amino acid aminotransferase: Bcat.

Modules complete in this genome
Citrate cycle, first carbon oxidation, oxaloacetate => 2-oxoglutarate (M00010)
Citrate cycle, second carbon oxidation, 2-oxoglutarate => oxaloacetate (M00011)
Pyruvate oxidation, pyruvate => acetyl-CoA (M00307)
